Cardiolipin Biosynthesis CL(18:1(11Z)/16:1(9Z)/22:5(7Z,10Z,13Z,16Z,19Z)/18:1(11Z)) (SMP0093960, PW094981)

Organism: Rattus norvegicus
Category: Metabolic

Summary
Cardiolipin (CL) is an important component of the inner mitochondrial membrane where it constitutes about 20% of the total lipid composition. It is essential for the optimal function of numerous enzymes that are involved in mitochondrial energy metabolism (Wikipedia). Cardiolipin biosynthesis occurs mainly in the mitochondria, but there also exists an alternative synthesis route for CDP-diacylglycerol that takes place in the endoplasmic reticulum. This second route may supplement this pathway. All membrane-localized enzymes are coloured dark green in the image. First, dihydroxyacetone phosphate (or glycerone phosphate) from glycolysis is used by the cytosolic enzyme glycerol-3-phosphate dehydrogenase [NAD(+)] to synthesize sn-glycerol 3-phosphate. Second, the mitochondrial outer membrane enzyme glycerol-3-phosphate acyltransferase esterifies an acyl-group to the sn-1 position of sn-glycerol 3-phosphate to form 1-acyl-sn-glycerol 3-phosphate (lysophosphatidic acid or LPA). Third, the enzyme 1-acyl-sn-glycerol-3-phosphate acyltransferase converts LPA into phosphatidic acid (PA or 1,2-diacyl-sn-glycerol 3-phosphate) by esterifying an acyl-group to the sn-2 position of the glycerol backbone. PA is then transferred to the inner mitochondrial membrane to continue cardiolipin synthesis. Fourth, magnesium-dependent phosphatidate cytidylyltransferase catalyzes the conversion of PA into CDP-diacylglycerol. Fifth, CDP-diacylglycerol--glycerol-3-phosphate 3-phosphatidyltransferase synthesizes phosphatidylglycerophosphate (PGP). Sixth, phosphatidylglycerophosphatase and protein-tyrosine phosphatase dephosphorylates PGP to form phosphatidylglycerol (PG). Last, cardiolipin synthase catalyzes the synthesis of cardiolipin by transferring a phosphatidyl group from a second CDP-diacylglycerol to PG. It requires a divalent metal cation cofactor.

Steps
1. NADH + Dihydroxyacetone phosphate + Hydrogen Ion => NAD + Glycerol 3-phosphate; catalysed by Glycerol-3-phosphate dehydrogenase [NAD(+)], cytoplasmic (Gpd1l)
2. Glycerol 3-phosphate + cis-Vaccenoyl-CoA => Coenzyme A + LPA(18:1(11Z)/0:0); catalysed by Glycerol-3-phosphate acyltransferase 2, mitochondrial (Gpat2)
3. Palmitoleyl-CoA + LPA(18:1(11Z)/0:0) => Coenzyme A + PA(18:1(11Z)/16:1(9Z)); catalysed by 1-acylglycerol-3-phosphate O-acyltransferase 1
4. Transport: PA(18:1(11Z)/16:1(9Z)) [Mitochondrial Outer Membrane] => PA(18:1(11Z)/16:1(9Z)) [Mitochondrial Inner Membrane]
5. Cytidine triphosphate + PA(18:1(11Z)/16:1(9Z)) => CDP-DG(18:1(11Z)/16:1(9Z)) + Pyrophosphate; catalysed by Phosphatidate cytidylyltransferase (Cds2); EC 2.7.7.41
6. CDP-DG(18:1(11Z)/16:1(9Z)) + Glycerol 3-phosphate => Cytidine monophosphate + PGP(18:1(11Z)/16:1(9Z)); catalysed by CDP-diacylglycerol--glycerol-3-phosphate 3-phosphatidyltransferase (Pgs1); EC 2.7.8.5
7. Water + PGP(18:1(11Z)/16:1(9Z)) => PG(18:1(11Z)/16:1(9Z)) + Phosphate; catalysed by Phosphatidylglycerophosphatase and protein-tyrosine phosphatase 1 (Ptpmt1)
8. CDP-DG(22:5(7Z,10Z,13Z,16Z,19Z)/18:1(11Z)) + PG(18:1(11Z)/16:1(9Z)) => Cytidine monophosphate + CL(18:1(11Z)/16:1(9Z)/22:5(7Z,10Z,13Z,16Z,19Z)/18:1(11Z)); catalysed by Cardiolipin synthase (CMP-forming) (Crls1)

Linked pathways
Glycolysis via Dihydroxyacetone phosphate

Proteins
Phosphatidate cytidylyltransferase (Cds2, G3V8W2); Phosphatidylglycerophosphatase and protein-tyrosine phosphatase 1 (Ptpmt1, G3V7B6); CDP-diacylglycerol--glycerol-3-phosphate 3-phosphatidyltransferase (Pgs1, D4A5W8); Cardiolipin synthase (CMP-forming) (Crls1, Q5U2V5); Glycerol-3-phosphate dehydrogenase [NAD(+)] (Gpd1l, D3ZAP9); Glycerol-3-phosphate acyltransferase 2, mitochondrial (Gpat2, D3ZI76); 1-acylglycerol-3-phosphate O-acyltransferase 1

Metabolites
CDP-DG(18:1(11Z)/16:1(9Z)); CDP-DG(22:5(7Z,10Z,13Z,16Z,19Z)/18:1(11Z)); CL(18:1(11Z)/16:1(9Z)/22:5(7Z,10Z,13Z,16Z,19Z)/18:1(11Z)); Coenzyme A; Cytidine monophosphate; Cytidine triphosphate; Dihydroxyacetone phosphate; Glycerol 3-phosphate; Hydrogen Ion; LPA(18:1(11Z)/0:0); NAD; NADH; PA(18:1(11Z)/16:1(9Z)); PG(18:1(11Z)/16:1(9Z)); PGP(18:1(11Z)/16:1(9Z)); Palmitoleyl-CoA; Phosphate; Pyrophosphate; Water; cis-Vaccenoyl-CoA